Biosynthesis of cofactors - Bradyrhizobium genosp. L (part 2 of 2)
KEGG pathway bgk01240
Organism: Bradyrhizobium genosp. L (Prokaryotes > Bacteria > Alphaproteobacteria > Bradyrhizobium)
Derived from the reference map by orthology, which does not show that the pathway is active here.

Riboflavin biosynthesis, plants and bacteria, GTP => riboflavin/FMN/FAD (module M00125, partly present)
6) 5-Amino-6-(1-D-ribitylamino)uracil + L-3,4-Dihydroxybutan-2-one 4-phosphate => 6,7-Dimethyl-8-(D-ribityl)lumazine. 5-Amino-6-(1-D-ribitylamino)uracil + L-3,4-Dihydroxybutan-2-one 4-phosphate <=> 6,7-Dimethyl-8-(D-ribityl)lumazine + 2 H2O + Orthophosphate (R04457, EC 2.5.1.78). Catalysed by 6,7-dimethyl-8-ribityllumazine synthase: IC762_06810, IC762_20530.
7) 6,7-Dimethyl-8-(D-ribityl)lumazine => Riboflavin. 2 6,7-Dimethyl-8-(D-ribityl)lumazine <=> Riboflavin + 5-Amino-6-(1-D-ribitylamino)uracil (R00066, EC 2.5.1.9). Catalysed by riboflavin synthase: IC762_20535.
8) Riboflavin => FMN. ATP + Riboflavin <=> ADP + FMN (R00549, EC 2.7.1.26). Catalysed by riboflavin kinase / FMN adenylyltransferase: IC762_06685, IC762_14360.
9) FMN => FAD. ATP + FMN <=> Diphosphate + FAD (R00161, EC 2.7.7.2). Catalysed by riboflavin kinase / FMN adenylyltransferase: IC762_06685, IC762_14360.

De novo pyrimidine biosynthesis, glutamine (+ PRPP) => UMP (module M00051, partly present)
1) L-Glutamine => Carbamoyl phosphate. 2 ATP + L-Glutamine + HCO3- + H2O <=> 2 ADP + Orthophosphate + L-Glutamate + Carbamoyl phosphate (R00575, EC 6.3.5.5). Catalysed by carbamoyl-phosphate synthase large subunit: carB (IC762_06925); carbamoyl-phosphate synthase small subunit: carA (IC762_06960).
2) Carbamoyl phosphate => N-Carbamoyl-L-aspartate. Carbamoyl phosphate + L-Aspartate <=> Orthophosphate + N-Carbamoyl-L-aspartate (R01397, EC 2.1.3.2). Catalysed by aspartate carbamoyltransferase catalytic subunit: IC762_20885.
3) N-Carbamoyl-L-aspartate => (S)-Dihydroorotate. (S)-Dihydroorotate + H2O <=> N-Carbamoyl-L-aspartate (R01993, EC 3.5.2.3). Catalysed by dihydroorotase: IC762_20890, IC762_22835, IC762_27165.
4) (S)-Dihydroorotate => Orotate. (S)-Dihydroorotate + Quinone <=> Orotate + Hydroquinone (R01868, EC 1.3.5.2). Catalysed by dihydroorotate dehydrogenase: IC762_33650.
5) Orotate + 5-Phospho-alpha-D-ribose 1-diphosphate => Orotidine 5'-phosphate. Orotidine 5'-phosphate + Diphosphate <=> Orotate + 5-Phospho-alpha-D-ribose 1-diphosphate (R01870, EC 2.4.2.10). Catalysed by orotate phosphoribosyltransferase: IC762_32710.
6) Orotidine 5'-phosphate => UMP. Orotidine 5'-phosphate <=> UMP + CO2 (R00965, EC 4.1.1.23). Catalysed by orotidine-5'-phosphate decarboxylase: pyrF (IC762_00745).

Ubiquinone biosynthesis, prokaryotes, chorismate (+ polyprenyl-PP) => ubiquinol (module M00117, partly present)
1) Chorismate <=> 4-Hydroxybenzoate. Reaction R01302. No gene is listed for this step.
2) 4-Hydroxybenzoate + all-trans-Polyprenyl diphosphate => 4-Hydroxy-3-polyprenylbenzoate. all-trans-Polyprenyl diphosphate + 4-Hydroxybenzoate <=> 4-Hydroxy-3-polyprenylbenzoate + Diphosphate (R05000, EC 2.5.1.39). Catalysed by 4-hydroxybenzoate polyprenyltransferase: IC762_06520.
3) 4-Hydroxy-3-polyprenylbenzoate => 2-Polyprenylphenol. 2-Polyprenylphenol + CO2 <=> 4-Hydroxy-3-polyprenylbenzoate (R04985, EC 4.1.1.98). Catalysed by flavin prenyltransferase: IC762_14080, IC762_29460.
4) 2-Polyprenylphenol => 2-Polyprenyl-6-hydroxyphenol. Reaction R08768. No gene is listed for this step.
5) 2-Polyprenyl-6-hydroxyphenol => 2-Polyprenyl-6-methoxyphenol. 2-Polyprenyl-6-hydroxyphenol + S-Adenosyl-L-methionine <=> 2-Polyprenyl-6-methoxyphenol + S-Adenosyl-L-homocysteine (R08769, EC 2.1.1.222). Catalysed by 2-polyprenyl-6-hydroxyphenyl methylase / 3-demethylubiquinone-9 3-methyltransferase: ubiG (IC762_03070).
6) 2-Polyprenyl-6-methoxyphenol => 2-Methoxy-6-all-trans-polyprenyl-1,4-benzoquinol. 2-Polyprenyl-6-methoxyphenol + Oxygen <=> 2-Methoxy-6-all-trans-polyprenyl-1,4-benzoquinol + H2O (R12658, EC 1.14.13.-). Catalysed by 2-octaprenyl-6-methoxyphenol hydroxylase: IC762_01110, IC762_18700.
7) 2-Methoxy-6-all-trans-polyprenyl-1,4-benzoquinol => 5-Methoxy-2-methyl-3-(all-trans-polyprenyl)benzene-1,4-diol. S-Adenosyl-L-methionine + 2-Methoxy-6-all-trans-polyprenyl-1,4-benzoquinol <=> S-Adenosyl-L-homocysteine + 5-Methoxy-2-methyl-3-(all-trans-polyprenyl)benzene-1,4-diol (R09737, EC 2.1.1.201). Catalysed by demethylmenaquinone methyltransferase / 2-methoxy-6-polyprenyl-1,4-benzoquinol methylase: ubiE (IC762_00310).
8) 5-Methoxy-2-methyl-3-(all-trans-polyprenyl)benzene-1,4-diol => 3-Demethylubiquinol. Reaction R12067. No gene is listed for this step.
9) 3-Demethylubiquinol => Ubiquinol. S-Adenosyl-L-methionine + 3-Demethylubiquinol <=> S-Adenosyl-L-homocysteine + Ubiquinol (R12657, EC 2.1.1.64). Catalysed by 2-polyprenyl-6-hydroxyphenyl methylase / 3-demethylubiquinone-9 3-methyltransferase: ubiG.

Pimeloyl-ACP biosynthesis, BioC-BioH pathway, malonyl-ACP => pimeloyl-ACP (module M00572, partly present)
1) Malonyl-[acyl-carrier protein] => Malonyl-[acp] methyl ester. Reaction R09543. No gene is listed for this step.
2) Malonyl-[acp] methyl ester => 3-Ketoglutaryl-[acp] methyl ester. Malonyl-[acp] methyl ester + Malonyl-[acyl-carrier protein] <=> 3-Ketoglutaryl-[acp] methyl ester + CO2 + Acyl-carrier protein (R10115, EC 2.3.1.179, 2.3.1.41). Catalysed by 3-oxoacyl-[acyl-carrier-protein] synthase I: fabB (IC762_00255); 3-oxoacyl-[acyl-carrier-protein] synthase II: IC762_14800, IC762_14805, fabF (IC762_15935).
3) 3-Ketoglutaryl-[acp] methyl ester => 3-Hydroxyglutaryl-[acp] methyl ester. 3-Ketoglutaryl-[acp] methyl ester + NADPH + H+ <=> 3-Hydroxyglutaryl-[acp] methyl ester + NADP+ (R10116, EC 1.1.1.100). Catalysed by 3-oxoacyl-[acyl-carrier protein] reductase: IC762_05080, IC762_09955, IC762_10080, IC762_14155, IC762_14635, fabG (IC762_15925), IC762_22690, IC762_30570, IC762_31385, IC762_31865, IC762_31870.
4) 3-Hydroxyglutaryl-[acp] methyl ester => Enoylglutaryl-[acp] methyl ester. 3-Hydroxyglutaryl-[acp] methyl ester <=> Enoylglutaryl-[acp] methyl ester + H2O (R10117, EC 4.2.1.59). Catalysed by 3-hydroxyacyl-[acyl-carrier-protein] dehydratase: IC762_14810, fabZ (IC762_19760).
5) Enoylglutaryl-[acp] methyl ester => Glutaryl-[acp] methyl ester. Reaction R10118. No gene is listed for this step.
6) Glutaryl-[acp] methyl ester => 3-Ketopimeloyl-[acp] methyl ester. Glutaryl-[acp] methyl ester + Malonyl-[acyl-carrier protein] <=> 3-Ketopimeloyl-[acp] methyl ester + CO2 + Acyl-carrier protein (R10119, EC 2.3.1.179, 2.3.1.41). Catalysed by 3-oxoacyl-[acyl-carrier-protein] synthase I: fabB; 3-oxoacyl-[acyl-carrier-protein] synthase II: IC762_14800, IC762_14805, fabF.
7) 3-Ketopimeloyl-[acp] methyl ester => 3-Hydroxypimeloyl-[acp] methyl ester. 3-Ketopimeloyl-[acp] methyl ester + NADPH + H+ <=> 3-Hydroxypimeloyl-[acp] methyl ester + NADP+ (R10120, EC 1.1.1.100). Catalysed by 3-oxoacyl-[acyl-carrier protein] reductase: IC762_05080, IC762_09955, IC762_10080, IC762_14155, IC762_14635, fabG, IC762_22690, IC762_30570, IC762_31385, IC762_31865, IC762_31870.
8) 3-Hydroxypimeloyl-[acp] methyl ester => Enoylpimeloyl-[acp] methyl ester. 3-Hydroxypimeloyl-[acp] methyl ester <=> Enoylpimeloyl-[acp] methyl ester + H2O (R10121, EC 4.2.1.59). Catalysed by 3-hydroxyacyl-[acyl-carrier-protein] dehydratase: IC762_14810, fabZ.
9) Enoylpimeloyl-[acp] methyl ester => Pimeloyl-[acyl-carrier protein] methyl ester. Reaction R10122. No gene is listed for this step.
10) Pimeloyl-[acyl-carrier protein] methyl ester => Pimeloyl-[acyl-carrier protein]. Reaction R09725. No gene is listed for this step.

Thiamine biosynthesis, prokaryotes, AIR (+ DXP/glycine) => TMP/TPP (module M00895, partly present)
1) Sulfur-carrier protein => Adenylyl-[sulfur-carrier protein]. Reaction R07459. No gene is listed for this step.
2) Adenylyl-[sulfur-carrier protein] => Thiocarboxy-[sulfur-carrier protein]. Reaction R07461. No gene is listed for this step.
3) New starting compound: Glycine => Iminoglycine. Glycine + Oxygen <=> Iminoglycine + Hydrogen peroxide (R07463, EC 1.4.3.19). Catalysed by glycine oxidase: IC762_27075.
4) 1-Deoxy-D-xylulose 5-phosphate + Iminoglycine + Thiocarboxy-[sulfur-carrier protein] => 2-[(2R,5Z)-2-Carboxy-4-methylthiazol-5(2H)-ylidene]ethyl phosphate. 1-Deoxy-D-xylulose 5-phosphate + Iminoglycine + Thiocarboxy-[sulfur-carrier protein] <=> 2-[(2R,5Z)-2-Carboxy-4-methylthiazol-5(2H)-ylidene]ethyl phosphate + Sulfur-carrier protein + 2 H2O (R10247, EC 2.8.1.10). Catalysed by thiazole synthase: IC762_27085.
5) 2-[(2R,5Z)-2-Carboxy-4-methylthiazol-5(2H)-ylidene]ethyl phosphate => 2-(2-Carboxy-4-methylthiazol-5-yl)ethyl phosphate. Reaction R09977. No gene is listed for this step.
6) New starting compound: Aminoimidazole ribotide => 4-Amino-2-methyl-5-(phosphooxymethyl)pyrimidine. Aminoimidazole ribotide + S-Adenosyl-L-methionine <=> 4-Amino-2-methyl-5-(phosphooxymethyl)pyrimidine + 5'-Deoxyadenosine + L-Methionine + Formate + CO (R03472, EC 4.1.99.17). Catalysed by phosphomethylpyrimidine synthase: thiC (IC762_27095).
7) 4-Amino-2-methyl-5-(phosphooxymethyl)pyrimidine => 4-Amino-5-hydroxymethyl-2-methylpyrimidine diphosphate. ATP + 4-Amino-2-methyl-5-(phosphooxymethyl)pyrimidine <=> ADP + 4-Amino-5-hydroxymethyl-2-methylpyrimidine diphosphate (R04509, EC 2.7.4.7). Catalysed by hydroxymethylpyrimidine/phosphomethylpyrimidine kinase: thiD (IC762_24480).
8) 4-Amino-5-hydroxymethyl-2-methylpyrimidine diphosphate + 2-(2-Carboxy-4-methylthiazol-5-yl)ethyl phosphate => Thiamin monophosphate. 4-Amino-5-hydroxymethyl-2-methylpyrimidine diphosphate + 2-(2-Carboxy-4-methylthiazol-5-yl)ethyl phosphate <=> Thiamin monophosphate + Diphosphate + CO2 (R10712, EC 2.5.1.3). Catalysed by thiamine-phosphate pyrophosphorylase: IC762_05175, IC762_27090.
9) Thiamin monophosphate => Thiamin diphosphate. ATP + Thiamin monophosphate <=> ADP + Thiamin diphosphate (R00617, EC 2.7.4.16). Catalysed by thiamine-monophosphate kinase: thiL (IC762_20520).

Pyridoxal phosphate biosynthesis, erythrose-4P => pyridoxal-P (module M00124, partly present)
1) D-Erythrose 4-phosphate <=> 4-Phospho-D-erythronate. Reaction R01825. No gene is listed for this step.
2) 4-Phospho-D-erythronate <=> 2-Oxo-3-hydroxy-4-phosphobutanoate. Reaction R04210. No gene is listed for this step.
3) 2-Oxo-3-hydroxy-4-phosphobutanoate <=> O-Phospho-4-hydroxy-L-threonine. O-Phospho-4-hydroxy-L-threonine + 2-Oxoglutarate <=> 2-Oxo-3-hydroxy-4-phosphobutanoate + L-Glutamate (R05085, EC 2.6.1.52). Catalysed by phosphoserine aminotransferase: IC762_29085.
4) O-Phospho-4-hydroxy-L-threonine => 2-Amino-3-oxo-4-phosphonooxybutyrate. O-Phospho-4-hydroxy-L-threonine + NAD+ <=> 2-Amino-3-oxo-4-phosphonooxybutyrate + NADH + H+ (R05681, EC 1.1.1.262). Catalysed by 4-hydroxythreonine-4-phosphate dehydrogenase: pdxA (IC762_15975).
5) 2-Amino-3-oxo-4-phosphonooxybutyrate => 3-Amino-2-oxopropyl phosphate. 2-Amino-3-oxo-4-phosphonooxybutyrate <=> 3-Amino-2-oxopropyl phosphate + CO2 (R07406, EC 1.1.1.262). Catalysed by 4-hydroxythreonine-4-phosphate dehydrogenase: pdxA.
6) 3-Amino-2-oxopropyl phosphate => Pyridoxine phosphate. 3-Amino-2-oxopropyl phosphate + 1-Deoxy-D-xylulose 5-phosphate <=> Pyridoxine phosphate + Orthophosphate + 2 H2O (R05838, EC 2.6.99.2). Catalysed by pyridoxine 5-phosphate synthase: IC762_20695.
7) Pyridoxine phosphate => Pyridoxal phosphate. Pyridoxine phosphate + Oxygen <=> Hydrogen peroxide + Pyridoxal phosphate (R00278, EC 1.4.3.5). Catalysed by pyridoxamine 5'-phosphate oxidase: pdxH (IC762_09500).

Pantothenate biosynthesis, valine/L-aspartate => pantothenate (module M00119, partly present)
1) L-Valine <=> 3-Methyl-2-oxobutanoic acid. L-Valine + 2-Oxoglutarate <=> 3-Methyl-2-oxobutanoic acid + L-Glutamate (R01214, EC 2.6.1.42). Catalysed by branched-chain amino acid aminotransferase: IC762_06780.
2) 3-Methyl-2-oxobutanoic acid => 2-Dehydropantoate. 5,10-Methylenetetrahydrofolate + 3-Methyl-2-oxobutanoic acid + H2O <=> Tetrahydrofolate + 2-Dehydropantoate (R01226, EC 2.1.2.11). Catalysed by 3-methyl-2-oxobutanoate hydroxymethyltransferase: panB (IC762_15745).
3) 2-Dehydropantoate => (R)-Pantoate. (R)-Pantoate + NADP+ <=> 2-Dehydropantoate + NADPH + H+ (R02472, EC 1.1.1.169). Catalysed by 2-dehydropantoate 2-reductase: panE (IC762_01200), IC762_03545, IC762_03685, IC762_04725, IC762_13205.
4) New starting compound: L-Aspartate => beta-Alanine. Reaction R00489. No gene is listed for this step.
5) (R)-Pantoate + beta-Alanine => Pantothenate. ATP + (R)-Pantoate + beta-Alanine <=> AMP + Diphosphate + Pantothenate (R02473, EC 6.3.2.1). Catalysed by pantoate--beta-alanine ligase: IC762_21235.

C1-unit interconversion, prokaryotes (module M00140, partly present)
1) Tetrahydrofolate => 5,10-Methylenetetrahydrofolate. 5,10-Methylenetetrahydrofolate + Glycine + H2O <=> Tetrahydrofolate + L-Serine (R00945, EC 2.1.2.1). Catalysed by glycine hydroxymethyltransferase: IC762_20550.
2) 5,10-Methylenetetrahydrofolate <=> 5,10-Methenyltetrahydrofolate. 5,10-Methylenetetrahydrofolate + NADP+ <=> 5,10-Methenyltetrahydrofolate + NADPH (R01220, EC 1.5.1.5). Catalysed by methylenetetrahydrofolate dehydrogenase (NADP+) / methenyltetrahydrofolate cyclohydrolase: folD (IC762_01420), IC762_21590.
3) 5,10-Methenyltetrahydrofolate <=> 10-Formyltetrahydrofolate. 5,10-Methenyltetrahydrofolate + H2O <=> 10-Formyltetrahydrofolate + H+ (R01655, EC 3.5.4.9). Catalysed by methylenetetrahydrofolate dehydrogenase (NADP+) / methenyltetrahydrofolate cyclohydrolase: folD, IC762_21590.
4) 10-Formyltetrahydrofolate => Tetrahydrofolate. Reaction R00943. No gene is listed for this step.

Further reactions
* Demethylmenaquinol => Menaquinol. Demethylmenaquinol + S-Adenosyl-L-methionine <=> Menaquinol + S-Adenosyl-L-homocysteine (R09736, EC 2.1.1.163). Catalysed by demethylmenaquinone methyltransferase / 2-methoxy-6-polyprenyl-1,4-benzoquinol methylase: ubiE.
* Coproporphyrin III => Fe-coproporphyrin III. Fe-coproporphyrin III + 2 H+ <=> Coproporphyrin III + Fe2+ (R11329, EC 4.99.1.9). Catalysed by protoporphyrin/coproporphyrin ferrochelatase: IC762_05560.
* L-Formylkynurenine => L-Kynurenine. L-Formylkynurenine + H2O <=> Formate + L-Kynurenine (R01959, EC 3.5.1.9). Catalysed by arylformamidase: IC762_13320.
* D-Fructose 6-phosphate => D-Mannose 6-phosphate. D-Mannose 6-phosphate <=> D-Fructose 6-phosphate (R00772, EC 5.3.1.8). Catalysed by mannose-6-phosphate isomerase: IC762_30665.
* Glycine => 5-Aminolevulinate. Succinyl-CoA + Glycine <=> 5-Aminolevulinate + CoA + CO2 (R00830, EC 2.3.1.37). Catalysed by 5-aminolevulinate synthase: hemA (IC762_03945).
* Sirohydrochlorin => Siroheme. Siroheme + 2 H+ <=> Fe2+ + Sirohydrochlorin (R02864, EC 4.99.1.4). Catalysed by uroporphyrin-III C-methyltransferase / precorrin-2 dehydrogenase / sirohydrochlorin ferrochelatase: cobA.
* D-Glucose 1-phosphate => UDP-glucose. UTP + D-Glucose 1-phosphate <=> Diphosphate + UDP-glucose (R00289, EC 2.7.7.9). Catalysed by UTP--glucose-1-phosphate uridylyltransferase: galU (IC762_31845).
* UDP-glucose => UDP-glucuronate. UDP-glucose + H2O + 2 NAD+ <=> UDP-glucuronate + 2 NADH + 2 H+ (R00286, EC 1.1.1.22). Catalysed by UDPglucose 6-dehydrogenase: IC762_12865, IC762_34415.
* L-Gulonate => L-Gulono-1,4-lactone. L-Gulono-1,4-lactone + H2O <=> L-Gulonate (R02933, EC 3.1.1.17). Catalysed by gluconolactonase: IC762_07715, IC762_08360, IC762_08855, IC762_10535, IC762_10655, IC762_11480, IC762_22365.
* Dethiobiotin => Biotin. Dethiobiotin + Sulfur donor + 2 S-Adenosyl-L-methionine + 2 e- + 2 H+ <=> Biotin + 2 L-Methionine + 2 5'-Deoxyadenosine (R01078, EC 2.8.1.6). Catalysed by biotin synthase: bioB (IC762_25920).
* 3-Aminopropanal => beta-Alanine. 3-Aminopropanal + NAD+ + H2O <=> beta-Alanine + NADH + H+ (R00904, EC 1.2.1.3). Catalysed by aldehyde dehydrogenase (NAD+): IC762_05995, IC762_10590, IC762_10650, IC762_20470, IC762_25955.
* Phylloquinone => Phylloquinol. Phylloquinone + NADH + H+ <=> Phylloquinol + NAD+ (R03816, EC 1.6.5.2). Catalysed by NAD(P)H dehydrogenase (quinone): wrbA (IC762_06245).
* Heme => Heme O. Heme + H2O + trans,trans-Farnesyl diphosphate <=> Heme O + Diphosphate (R07411, EC 2.5.1.141). Catalysed by heme o synthase: IC762_33465.
* Heme O => Heme A. Heme O + H2O + 2 Acceptor <=> Heme A + 2 Reduced acceptor (R07412, EC 1.17.99.9). Catalysed by heme a synthase: IC762_20285.
* GTP => 7,8-Dihydroneopterin 3'-triphosphate. GTP + H2O <=> 7,8-Dihydroneopterin 3'-triphosphate + Formate (R00424, EC 3.5.4.16). Catalysed by GTP cyclohydrolase IA: folE.
* 7,8-Dihydroneopterin 3'-triphosphate => 6-Pyruvoyltetrahydropterin. 7,8-Dihydroneopterin 3'-triphosphate <=> 6-Pyruvoyltetrahydropterin + Triphosphate (R04286, EC 4.2.3.12). Catalysed by 6-pyruvoyltetrahydropterin/6-carboxytetrahydropterin synthase: IC762_08650.
* 4-Methyl-5-(2-phosphooxyethyl)thiazole + 4-Amino-5-hydroxymethyl-2-methylpyrimidine diphosphate => Thiamin monophosphate. 4-Amino-5-hydroxymethyl-2-methylpyrimidine diphosphate + 4-Methyl-5-(2-phosphooxyethyl)thiazole <=> Diphosphate + Thiamin monophosphate (R03223, EC 2.5.1.3). Catalysed by thiamine-phosphate pyrophosphorylase: IC762_05175, IC762_27090.
* Menaquinone => Menaquinol. Menaquinone + H+ + NADH <=> Menaquinol + NAD+ (R02964, EC 1.6.5.2). Catalysed by NAD(P)H dehydrogenase (quinone): wrbA.
* NAD+ => NADP+. ATP + NAD+ <=> ADP + NADP+ (R00104, EC 2.7.1.23). Catalysed by NAD+ kinase: IC762_22550.
* 6-Hydroxymethyl-7,8-dihydropterin diphosphate => N-[(7,8-Dihydropterin-6-yl)methyl]-4-(beta-D-ribofuranosyl)aniline 5'-phosphate. 6-Hydroxymethyl-7,8-dihydropterin diphosphate + 4-(beta-D-Ribofuranosyl)aniline 5'-phosphate <=> N-[(7,8-Dihydropterin-6-yl)methyl]-4-(beta-D-ribofuranosyl)aniline 5'-phosphate + Diphosphate (R10339, EC 2.5.1.105). Catalysed by 7,8-dihydropterin-6-yl-methyl-4-(beta-D-ribofuranosyl)aminobenzene 5'-phosphate synthase: IC762_29225.
* Dihydrofolate <=> Folate. Dihydrofolate + NAD+ <=> Folate + NADH + H+ (R02235, EC 1.5.1.3). Catalysed by dihydrofolate reductase: IC762_26360.
* Folate => Tetrahydrofolate. Tetrahydrofolate + 2 NAD+ <=> Folate + 2 NADH + 2 H+ (R00937, EC 1.5.1.3). Catalysed by dihydrofolate reductase: IC762_26360.
* Tetrahydrofolate <=> THF-L-glutamate. ATP + Tetrahydrofolate + L-Glutamate <=> ADP + Orthophosphate + THF-L-glutamate (R00942, EC 6.3.2.17). Catalysed by dihydrofolate synthase / folylpolyglutamate synthase: IC762_00370.
* Folate => Tetrahydrofolate. Tetrahydrofolate + 2 NADP+ <=> Folate + 2 NADPH + 2 H+ (R00940, EC 1.5.1.3). Catalysed by dihydrofolate reductase: IC762_26360.
* Dihydrofolate <=> Folate. Dihydrofolate + NADP+ <=> Folate + NADPH + H+ (R02236, EC 1.5.1.3). Catalysed by dihydrofolate reductase: IC762_26360.
* UDP-glucuronate <=> UDP-D-galacturonate (R01385, EC 5.1.3.6). Catalysed by UDP-glucuronate 4-epimerase: IC762_12680.
* Thiamine => 5-(2-Hydroxyethyl)-4-methylthiazole + 4-Amino-5-hydroxymethyl-2-methylpyrimidine. Thiamine + H2O <=> 4-Amino-5-hydroxymethyl-2-methylpyrimidine + 5-(2-Hydroxyethyl)-4-methylthiazole + H+ (R02133, EC 3.5.99.2). Catalysed by thiaminase (transcriptional activator TenA): tenA (IC762_30875).
* 4-Amino-5-hydroxymethyl-2-methylpyrimidine => 4-Amino-2-methyl-5-(phosphooxymethyl)pyrimidine. ATP + 4-Amino-5-hydroxymethyl-2-methylpyrimidine <=> ADP + 4-Amino-2-methyl-5-(phosphooxymethyl)pyrimidine (R03471, EC 2.7.1.49). Catalysed by hydroxymethylpyrimidine/phosphomethylpyrimidine kinase: thiD.
* Enzyme N6-(dihydrolipoyl)lysine <=> Enzyme N6-(lipoyl)lysine. Enzyme N6-(dihydrolipoyl)lysine + NAD+ <=> Enzyme N6-(lipoyl)lysine + NADH + H+ (R07618, EC 1.8.1.4). Catalysed by dihydrolipoyl dehydrogenase: IC762_01965, lpdA (IC762_04905), lpdA (IC762_19390).
* Pyridoxal <=> Pyridoxal phosphate. ATP + Pyridoxal <=> ADP + Pyridoxal phosphate (R00174, EC 2.7.1.35). Catalysed by pyridoxine kinase: pdxY (IC762_16425).
* L-Methionine => S-Adenosyl-L-methionine. Orthophosphate + Diphosphate + S-Adenosyl-L-methionine <=> ATP + L-Methionine + H2O (R00177, EC 2.5.1.6). Catalysed by S-adenosylmethionine synthetase: IC762_24670.
* Nicotinamide => Nicotinate. Nicotinamide + H2O <=> Nicotinate + Ammonia (R01268, EC 3.5.1.19). Catalysed by nicotinamidase/pyrazinamidase: pncA (IC762_00775), pncA (IC762_09285).
* Nicotinate => Nicotinate D-ribonucleotide. Nicotinate D-ribonucleotide + Diphosphate + ADP + Orthophosphate <=> Nicotinate + 5-Phospho-alpha-D-ribose 1-diphosphate + ATP + H2O + H+ (R01724, EC 6.3.4.21). Catalysed by nicotinate phosphoribosyltransferase: pncB (IC762_10210).
* Cob(I)alamin => Cobamide coenzyme. ATP + Cob(I)alamin <=> Triphosphate + Cobamide coenzyme (R01492, EC 2.5.1.17). Catalysed by cob(I)alamin adenosyltransferase: IC762_31680; cob(I)alamin adenosyltransferase: cobO.
* Pyridoxine <=> Pyridoxine phosphate. ATP + Pyridoxine <=> ADP + Pyridoxine phosphate (R01909, EC 2.7.1.35). Catalysed by pyridoxine kinase: pdxY.
* 3-(4-Hydroxyphenyl)pyruvate => Homogentisate. 3-(4-Hydroxyphenyl)pyruvate + Oxygen <=> Homogentisate + CO2 (R02521, EC 1.13.11.27). Catalysed by 4-hydroxyphenylpyruvate dioxygenase: hppD (IC762_02510).
* L-Cysteine => [Enzyme]-S-sulfanylcysteine. [Enzyme]-cysteine + L-Cysteine <=> [Enzyme]-S-sulfanylcysteine + L-Alanine (R07460, EC 2.8.1.7). Catalysed by cysteine desulfurase: IC762_16965.
* Reduced FMN => Dimethylbenzimidazole. Reduced FMN + Oxygen <=> Dimethylbenzimidazole + D-Erythrose 4-phosphate + H2O (R09083, EC 1.13.11.79). Catalysed by 5,6-dimethylbenzimidazole synthase: bluB (IC762_13495).
* 7,8-Dihydrobiopterin => Tetrahydrobiopterin. Tetrahydrobiopterin + NADP+ <=> 7,8-Dihydrobiopterin + NADPH + H+ (R11765, EC 1.5.1.3). Catalysed by dihydrofolate reductase: IC762_26360.
* THF-polyglutamate <=> THF-polyglutamate. ATP + THF-polyglutamate(n) + L-Glutamate <=> ADP + Orthophosphate + THF-polyglutamate(n+1) (R04241, EC 6.3.2.17). Catalysed by dihydrofolate synthase / folylpolyglutamate synthase: IC762_00370.

Modules complete in this genome
* Tetrahydrofolate biosynthesis, GTP => THF (M00126)
* Adenine ribonucleotide biosynthesis, IMP => ADP,ATP (M00049)
* Pyrimidine ribonucleotide biosynthesis, UMP => UDP/UTP,CDP/CTP (M00052)
* NAD biosynthesis, aspartate => quinolinate => NAD (M00115)
* Glutathione biosynthesis, glutamate => glutathione (M00118)
* Coenzyme A biosynthesis, pantothenate => CoA (M00120)
* Cobalamin biosynthesis, cobyrinate a,c-diamide => cobalamin (M00122)
* Lipoic acid biosynthesis, plants and bacteria, octanoyl-ACP => dihydrolipoyl-E2/H (M00881)
* Molybdenum cofactor biosynthesis, GTP => molybdenum cofactor (M00880)
* Cobalamin biosynthesis, aerobic, uroporphyrinogen III => precorrin 2 => cobyrinate a,c-diamide (M00925)
